Propanoate metabolism in Listeria grayi DSM 20601
Subsystem of AGORA 1.03 Listeria grayi DSM 20601, a genome-scale metabolic model of Listeria grayi DSM 20601. It holds 3 reactions and 3 genes.

1. 2-Oxobutanoate formate lyase, EC 2.3.1, 2.3.1.54
   2-Oxobutanoate + Coenzyme A -> Formate + Propanoyl-CoA  (cytosol)
   Genes: 525367.9.peg.498

2. Phosphate acetyltransferase, EC 2.3.1.222, 2.3.1.8
   hydrogenphosphate + Propanoyl-CoA -> Coenzyme A + Propanoyl phosphate  (cytosol)
   Genes: 525367.9.peg.871

3. Propionate kinase, EC 2.7.2.15
   ADP + Propanoyl phosphate <-> ATP + propionate  (cytosol)
   Genes: 525367.9.peg.303

Genes: 525367.9.peg.498, 525367.9.peg.303, 525367.9.peg.871